AGORA2 Campylobacter showae CSUNSWCD: Transport, periplasmatic
Organism: Campylobacter showae CSUNSWCD
196 reactions.

reaction | equation | compartment | EC | gene rule | PMID
26DAP_Mtex: meso-2,6-Diaminoheptanedioate diffusion extracellular to periplasm | meso-2,6-Diaminoheptanedioate [extracellular space] <-> meso-2,6-Diaminoheptanedioate [periplasm] | several | - | - | -
26DAPt2rpp: meso-2,6-Diaminoheptanedioate transport via proton symport, reversible, periplasmatic | meso-2,6-Diaminoheptanedioate [periplasm] + proton [periplasm] <-> meso-2,6-Diaminoheptanedioate [cytosol] + proton [cytosol] | several | - | - | -
2DMMQ8tex: 2-Demethylmenaquinone 8 diffusion extracellular to periplasm | 2-Demethylmenaquinone 8 [extracellular space] <-> 2-Demethylmenaquinone 8 [periplasm] | several | - | - | -
2DMMQ8abcpp: 2-Demethylmenaquinone 8 uptake via ABC transporter, periplasmatic | 2-Demethylmenaquinone 8 [periplasm] + ATP [cytosol] + Water [cytosol] -> 2-Demethylmenaquinone 8 [cytosol] + ADP [cytosol] + proton [cytosol] + hydrogenphosphate [cytosol] | several | - | - | -
7A_CZPtex: 7-Aminoclonazepam diffusion extracellular to periplasm | 7-Aminoclonazepam [extracellular space] <-> 7-Aminoclonazepam [periplasm] | several | - | - | -
t7ACZPpp: 7-Aminoclonazepam transport, reversible, hypothetical reaction, periplasmatic | 7-Aminoclonazepam [periplasm] <-> 7-Aminoclonazepam [cytosol] | several | - | - | -
ACtex: acetate diffusion extracellular to periplasm | Acetate [extracellular space] <-> Acetate [periplasm] | several | - | - | -
ACtrpp: acetate transporter, periplasmatic | Acetate [periplasm] <-> Acetate [cytosol] | several | - | - | -
ADOCBLtex: Adenosylcobalamin diffusion extracellular to periplasm | Adenosylcobalamin [extracellular space] <-> Adenosylcobalamin [periplasm] | several | - | - | -
ADOCBLabcpp: Adenosylcobalamin transport via ABC system, periplasmatic | Adenosylcobalamin [periplasm] + ATP [cytosol] + Water [cytosol] -> Adenosylcobalamin [cytosol] + ADP [cytosol] + proton [cytosol] + hydrogenphosphate [cytosol] | several | - | - | -
ANZPtex: 7-Amino Nitrozepam diffusion extracellular to periplasm | 7-Amino Nitrozepam [extracellular space] <-> 7-Amino Nitrozepam [periplasm] | several | - | - | -
tANZPpp: 7-Amino Nitrozepam transport, reversible, hypothetical reaction, periplasmatic | 7-Amino Nitrozepam [periplasm] <-> 7-Amino Nitrozepam [cytosol] | several | - | - | -
ASN_Ltex: L-asparagine diffusion extracellular to periplasm | L-asparagine [extracellular space] <-> L-asparagine [periplasm] | several | - | - | -
ASNt2rpp: L-asparagine reversible transport via proton symport, periplasmatic | L-asparagine [periplasm] + proton [periplasm] <-> L-asparagine [cytosol] + proton [cytosol] | several | - | - | -
ASP_Ltex: L-aspartate diffusion extracellular to periplasm | L-aspartate [extracellular space] <-> L-aspartate [periplasm] | several | - | - | -
ASPt2_3pp: L-asparate transport via proton symport (3 H), periplasmatic | L-aspartate [periplasm] + 3 proton [periplasm] -> L-aspartate [cytosol] + 3 proton [cytosol] | several | - | - | -
BUTSO3tex: butanesulfonate diffusion extracellular to periplasm | butanesulfonate [extracellular space] <-> butanesulfonate [periplasm] | several | - | - | -
BUTSO3abcpp: butanesulfonate transport via ABC system, periplasmatic | ATP [cytosol] + butanesulfonate [periplasm] + Water [cytosol] -> ADP [cytosol] + butanesulfonate [cytosol] + proton [cytosol] + hydrogenphosphate [cytosol] | several | - | - | -
BZAMt2rpp: Benzamide transport via proton symport, periplasm | Benzamide [periplasm] + proton [periplasm] <-> Benzamide [cytosol] + proton [cytosol] | several | - | - | -
BZtepp: beta-glucuronidase reaction product export Benzoate, periplasmatic | benzoate [cytosol] -> benzoate [periplasm] | several | - | - | -
BZtex: benzoate diffusion extracellular to periplasm | benzoate [extracellular space] <-> benzoate [periplasm] | several | - | - | -
CA2tex: calcium(2+) diffusion extracellular to periplasm | calcium(2+) [extracellular space] <-> calcium(2+) [periplasm] | several | 3.6.3.8 | - | -
CAt4ipp: Calcium transport via proton antiport, irreversible, periplasmatic | calcium(2+) [periplasm] + proton [cytosol] -> calcium(2+) [cytosol] + proton [periplasm] | several | - | - | -
CBL1tex: Cob(I)alamin diffusion extracellular to periplasm | Cob(I)alamin [extracellular space] <-> Cob(I)alamin [periplasm] | several | - | - | -
CBL1abcpp: Cob(1)alamin transport via ABC system, periplasmatic | ATP [cytosol] + Cob(I)alamin [periplasm] + Water [cytosol] -> ADP [cytosol] + Cob(I)alamin [cytosol] + proton [cytosol] + hydrogenphosphate [cytosol] | several | 3.6.3.33 | - | -
CBL2tex: Cob(II)alamin diffusion extracellular to periplasm | Cob(II)alamin [extracellular space] <-> Cob(II)alamin [periplasm] | several | - | - | -
CBL2abcpp: Cob(II)alamin transport via ABC system, periplasmatic | ATP [cytosol] + Cob(II)alamin [periplasm] + Water [cytosol] -> ADP [cytosol] + Cob(II)alamin [cytosol] + proton [cytosol] + hydrogenphosphate [cytosol] | several | - | - | -
CD2abc1pp: cadmium transport out via ABC system, periplasmatic | ATP [cytosol] + Cadmium [cytosol] + Water [cytosol] -> ADP [cytosol] + Cadmium [periplasm] + proton [cytosol] + hydrogenphosphate [cytosol] | several | - | - | -
CD2tex: Cadmium diffusion extracellular to periplasm | Cadmium [extracellular space] <-> Cadmium [periplasm] | several | - | - | -
CGLYtex: L-cysteinylglycine diffusion extracellular to periplasm | L-cysteinylglycine [extracellular space] <-> L-cysteinylglycine [periplasm] | several | - | - | -
CGLYt3_2_pp: Cys-Gly Transport in via Proton Symport, periplasmatic | L-cysteinylglycine [periplasm] + 2 proton [periplasm] -> L-cysteinylglycine [cytosol] + 2 proton [cytosol] | several | - | - | -
CHLPHNCLtex: Chloramphenicol diffusion extracellular to periplasm | Chloramphenicol [extracellular space] <-> Chloramphenicol [periplasm] | several | - | - | -
tCAPpp: Chloramphenicol transport, reversible, hypothetical reaction, periplasmatic | Chloramphenicol [periplasm] <-> Chloramphenicol [cytosol] | several | - | - | -
CHOLtex: Choline diffusion extracellular to periplasm | Choline [extracellular space] <-> Choline [periplasm] | several | - | - | -
CHLt2rpp: choline transport via proton symport, reversible, periplasmatic | Choline [periplasm] + proton [periplasm] <-> Choline [cytosol] + proton [cytosol] | several | - | - | -
CITtex: Citrate diffusion extracellular to periplasm | Citrate [extracellular space] <-> Citrate [periplasm] | several | - | - | -
FEDCabcpp: iron (III) dicitrate transport via ABC system, periplasmatic | ATP [cytosol] + 2 Citrate [periplasm] + Fe3+ [periplasm] + Water [cytosol] -> ADP [cytosol] + 2 Citrate [cytosol] + Fe3+ [cytosol] + proton [cytosol] + hydrogenphosphate [cytosol] | several | - | - | -
CLtex: Chloride diffusion extracellular to periplasm | Chloride [extracellular space] <-> Chloride [periplasm] | several | - | - | -
r2137pp: Major Facilitator(MFS) TCDB:2.A.1.14.6, periplasmatic | Chloride [periplasm] <-> Chloride [cytosol] | several | - | - | -
CO2tex: carbon dioxide diffusion extracellular to periplasm | Carbon dioxide [extracellular space] <-> Carbon dioxide [periplasm] | several | - | - | -
CO2tpp: CO2 Transporter via Diffusion, periplasmatic | Carbon dioxide [periplasm] <-> Carbon dioxide [cytosol] | several | - | - | -
COBALT2tex: Co2+ diffusion extracellular to periplasm | Co2+ [extracellular space] <-> Co2+ [periplasm] | several | - | - | -
COBALTt5pp: cobalt transport in/out via permease (no H+), periplasmatic | Co2+ [cytosol] <-> Co2+ [periplasm] | several | - | - | -
CU2tex: Cu2+ diffusion extracellular to periplasm | Cu2+ [extracellular space] <-> Cu2+ [periplasm] | several | - | - | -
Cuabcpp: Copper transport via ABC system, periplasmatic | ATP [cytosol] + Cu2+ [periplasm] + Water [cytosol] -> ADP [cytosol] + Cu2+ [cytosol] + proton [cytosol] + hydrogenphosphate [cytosol] | several | - | - | -
Cut1pp: Copper export via ATPase, periplasmatic | ATP [cytosol] + Cu2+ [cytosol] + Water [cytosol] -> ADP [cytosol] + Cu2+ [periplasm] + proton [cytosol] + hydrogenphosphate [cytosol] | several | - | - | -
CZPtex: Clonazepam diffusion extracellular to periplasm | Clonazepam [extracellular space] <-> Clonazepam [periplasm] | several | - | - | -
tCZPpp: Clonazepam transport, reversible, hypothetical reaction, periplasmatic | Clonazepam [periplasm] <-> Clonazepam [cytosol] | several | - | - | -
DHNAtex: 1,4-Dihydroxy-2-naphthoate diffusion extracellular to periplasm | 1,4-Dihydroxy-2-naphthoate [extracellular space] <-> 1,4-Dihydroxy-2-naphthoate [periplasm] | several | - | - | -
tDHNApp: Transport of 1,4-Dihydroxy-2-naphthoate, hypothetical reaction, periplasmatic | 1,4-Dihydroxy-2-naphthoate [periplasm] <-> 1,4-Dihydroxy-2-naphthoate [cytosol] | several | - | - | -
DMSOtex: Dimethyl sulfoxide diffusion extracellular to periplasm | Dimethyl sulfoxide [extracellular space] <-> Dimethyl sulfoxide [periplasm] | several | - | - | -
DMStex: Dimethyl sulfide diffusion extracellular to periplasm | Dimethyl sulfide [extracellular space] <-> Dimethyl sulfide [periplasm] | several | - | - | -
ETHSO3tex: ethanesulfonate diffusion extracellular to periplasm | ethanesulfonate [extracellular space] <-> ethanesulfonate [periplasm] | several | - | - | -
ETHSO3abcpp: ethanesulfonate transport via ABC system, periplasmatic | ATP [cytosol] + ethanesulfonate [periplasm] + Water [cytosol] -> ADP [cytosol] + ethanesulfonate [cytosol] + proton [cytosol] + hydrogenphosphate [cytosol] | several | - | - | -
FE2tex: Fe2+ diffusion extracellular to periplasm | Fe2+ [extracellular space] <-> Fe2+ [periplasm] | several | - | - | -
FE2abcpp: iron (II) transport via ABC system, periplasmatic | ATP [cytosol] + Fe2+ [periplasm] + Water [cytosol] -> ADP [cytosol] + Fe2+ [cytosol] + proton [cytosol] + hydrogenphosphate [cytosol] | several | - | - | -
FE3tex: Fe3+ diffusion extracellular to periplasm | Fe3+ [extracellular space] <-> Fe3+ [periplasm] | several | - | - | -
FE3abcpp: iron (III) transport via ABC system, periplasmatic | ATP [cytosol] + Fe3+ [periplasm] + Water [cytosol] -> ADP [cytosol] + Fe3+ [cytosol] + proton [cytosol] + hydrogenphosphate [cytosol] | several | 3.6.3.30 | - | -
FOLtex: Folate diffusion extracellular to periplasm | Folate [extracellular space] <-> Folate [periplasm] | several | - | - | -
FOLtpp: FOLt, periplasmatic | Folate [periplasm] + proton [periplasm] <-> Folate [cytosol] + proton [cytosol] | several | - | - | -
FORtex: Formate diffusion extracellular to periplasm | Formate [extracellular space] <-> Formate [periplasm] | several | - | - | -
FORt2rpp: formate transport in via proton symport, periplasmatic | Formate [periplasm] + proton [periplasm] <-> Formate [cytosol] + proton [cytosol] | several | - | - | -
FUMtex: Fumarate diffusion extracellular to periplasm | Fumarate [extracellular space] <-> Fumarate [periplasm] | several | - | - | -
FUMt2rpp: fumarate reversible transport via symport, periplasmatic | Fumarate [periplasm] + proton [periplasm] <-> Fumarate [cytosol] + proton [cytosol] | several | - | - | -
GLU_Ltex: L-glutamate diffusion extracellular to periplasm | L-glutamate [extracellular space] <-> L-glutamate [periplasm] | several | - | - | -
GLUt2rpp: L-glutamate transport via proton symport, reversible, periplasmatic | L-glutamate [periplasm] + proton [periplasm] <-> L-glutamate [cytosol] + proton [cytosol] | several | - | - | -
r1144pp: Major Facilitator (Mfs) Tcdb:2.A.18.6.3, periplasmatic | L-glutamate [periplasm] + Sodium [periplasm] -> L-glutamate [cytosol] + Sodium [cytosol] | several | - | - | -
GLYtex: Glycine diffusion extracellular to periplasm | Glycine [extracellular space] <-> Glycine [periplasm] | several | - | - | -
GLYt4rpp: glycine reversible transport via sodium symport, periplasmatic | Glycine [periplasm] + Sodium [periplasm] <-> Glycine [cytosol] + Sodium [cytosol] | several | - | - | -
GTHOXtex: Oxidized glutathione diffusion extracellular to periplasm | Oxidized glutathione [extracellular space] <-> Oxidized glutathione [periplasm] | several | - | - | -
GTHOXti3pp: oxidized glutathione irreversible uniport, periplasmatic | Oxidized glutathione [periplasm] -> Oxidized glutathione [cytosol] | several | - | - | -
GUAtex: Guanine diffusion extracellular to periplasm | Guanine [extracellular space] <-> Guanine [periplasm] | several | - | - | -
GUAt2pp: guanine transport in via proton symport, periplasmatic | Guanine [periplasm] + proton [periplasm] -> Guanine [cytosol] + proton [cytosol] | several | - | - | -
H2Otex: Water diffusion extracellular to periplasm | Water [extracellular space] <-> Water [periplasm] | several | - | - | -
H2Otpp: H2O Transport via Diffusion, periplasmatic | Water [periplasm] <-> Water [cytosol] | several | - | - | -
H2Stex: Hydrogen sulfide diffusion extracellular to periplasm | Hydrogen sulfide [extracellular space] <-> Hydrogen sulfide [periplasm] | several | - | - | -
HEXStex: hexanesulfonate diffusion extracellular to periplasm | hexanesulfonate [extracellular space] <-> hexanesulfonate [periplasm] | several | - | - | -
HEXSabcpp: hexanesulfonate transport via ABC system, periplasmatic | ATP [cytosol] + Water [cytosol] + hexanesulfonate [periplasm] -> ADP [cytosol] + proton [cytosol] + hexanesulfonate [cytosol] + hydrogenphosphate [cytosol] | several | - | - | -
HG2abcpp: Mercury (Hg+2) ABC transporter, periplasmatic | ATP [cytosol] + Water [cytosol] + Hg2+ [cytosol] -> ADP [cytosol] + proton [cytosol] + Hg2+ [periplasm] + hydrogenphosphate [cytosol] | several | - | - | -
HG2tex: Hg2+ diffusion extracellular to periplasm | Hg2+ [extracellular space] <-> Hg2+ [periplasm] | several | - | - | -
HXANtex: Hypoxanthine diffusion extracellular to periplasm | Hypoxanthine [extracellular space] <-> Hypoxanthine [periplasm] | several | - | - | -
HYXNtipp: Hypoxanthine transport irreversible, periplasmatic | Hypoxanthine [periplasm] -> Hypoxanthine [cytosol] | several | - | - | -
Htex: proton diffusion extracellular to periplasm | proton [extracellular space] <-> proton [periplasm] | several | - | - | -
ILE_Ltex: L-isoleucine diffusion extracellular to periplasm | L-isoleucine [extracellular space] <-> L-isoleucine [periplasm] | several | - | - | -
ILEt2rpp: L-isoleucine reversible transport via proton symport, periplasmatic | proton [periplasm] + L-isoleucine [periplasm] <-> proton [cytosol] + L-isoleucine [cytosol] | several | - | - | -
ILEt4pp: Transport of L-Isoleucine  via Sodium Symport, periplasmatic | L-isoleucine [periplasm] + Sodium [periplasm] -> L-isoleucine [cytosol] + Sodium [cytosol] | several | - | - | -
ISETACtex: Isethionic acid diffusion extracellular to periplasm | Isethionic acid [extracellular space] <-> Isethionic acid [periplasm] | several | - | - | -
ISETACabcpp: isethionate transport via ABC system, periplasmatic | ATP [cytosol] + Water [cytosol] + Isethionic acid [periplasm] -> ADP [cytosol] + proton [cytosol] + Isethionic acid [cytosol] + hydrogenphosphate [cytosol] | several | - | - | -
Ktex: potassium diffusion extracellular to periplasm | potassium [extracellular space] <-> potassium [periplasm] | several | - | - | -
Kt1rpp: potassium transport via uniport reversible (facilitated diffusion), periplasmatic | potassium [periplasm] <-> potassium [cytosol] | several | - | - | -
LCYSTtex: L-cysteate(1-) diffusion extracellular to periplasm | L-cysteate(1-) [extracellular space] <-> L-cysteate(1-) [periplasm] | several | - | - | -
LCYSTabcpp: L-cysteate transport via ABC system, periplasmatic | L-cysteate(1-) [periplasm] + ATP [cytosol] + Water [cytosol] -> L-cysteate(1-) [cytosol] + ADP [cytosol] + proton [cytosol] + hydrogenphosphate [cytosol] | several | - | - | -
LEU_Ltex: L-leucine diffusion extracellular to periplasm | L-leucine [extracellular space] <-> L-leucine [periplasm] | several | - | - | -
LEUt2rpp: L-leucine reversible transport via proton symport, periplasmatic | proton [periplasm] + L-leucine [periplasm] <-> proton [cytosol] + L-leucine [cytosol] | several | - | - | -
LEUt4pp: Transport of L-Leucine via Sodium Symport, periplasmatic | L-leucine [periplasm] + Sodium [periplasm] -> L-leucine [cytosol] + Sodium [cytosol] | several | - | - | -
LYS_Ltex: L-lysine diffusion extracellular to periplasm | L-lysine [extracellular space] <-> L-lysine [periplasm] | several | - | - | -
LYSt3rpp: L-lysine transport out via proton antiport reversible, periplasmatic | proton [periplasm] + L-lysine [cytosol] <-> proton [cytosol] + L-lysine [periplasm] | several | - | - | -
MAL_Ltex: (S)-malate(2-) diffusion extracellular to periplasm | L-malate [extracellular space] <-> L-malate [periplasm] | several | - | - | -
MALt2rpp: L-malate reversible transport via proton symport, periplasmatic | proton [periplasm] + L-malate [periplasm] <-> proton [cytosol] + L-malate [cytosol] | several | - | - | -
METSOX_R_Ltex: L-methionine-R-sulfoxide diffusion extracellular to periplasm | L-methionine-R-sulfoxide [extracellular space] <-> L-methionine-R-sulfoxide [periplasm] | several | - | - | -
METSOX2abcpp: L-methionine R-oxide transport via ABC system, periplasmatic | ATP [cytosol] + Water [cytosol] + L-methionine-R-sulfoxide [periplasm] -> ADP [cytosol] + proton [cytosol] + L-methionine-R-sulfoxide [cytosol] + hydrogenphosphate [cytosol] | several | - | - | -
METSOX_S_Ltex: L-Methionine Sulfoxide diffusion extracellular to periplasm | L-Methionine Sulfoxide [extracellular space] <-> L-Methionine Sulfoxide [periplasm] | several | - | - | -
METSOX1abcpp: L-methionine S-oxide transport via ABC system, periplasmatic | ATP [cytosol] + Water [cytosol] + L-Methionine Sulfoxide [periplasm] -> ADP [cytosol] + proton [cytosol] + L-Methionine Sulfoxide [cytosol] + hydrogenphosphate [cytosol] | several | - | - | -
MET_Dtex: D-Methionine diffusion extracellular to periplasm | D-Methionine [extracellular space] <-> D-Methionine [periplasm] | several | - | - | -
METDabcpp: D-methionine transport via ABC system, periplasmatic | ATP [cytosol] + Water [cytosol] + D-Methionine [periplasm] -> ADP [cytosol] + proton [cytosol] + D-Methionine [cytosol] + hydrogenphosphate [cytosol] | several | - | - | -
MET_Ltex: L-methionine diffusion extracellular to periplasm | L-methionine [extracellular space] <-> L-methionine [periplasm] | several | - | - | -
METabcpp: L-methionine transport via ABC system, periplasmatic | ATP [cytosol] + Water [cytosol] + L-methionine [periplasm] -> ADP [cytosol] + proton [cytosol] + L-methionine [cytosol] + hydrogenphosphate [cytosol] | several | - | - | -
MG2tex: magnesium diffusion extracellular to periplasm | magnesium [extracellular space] <-> magnesium [periplasm] | several | - | - | -
MG2abcpp: magnesium transport via ABC system, periplasmatic | ATP [cytosol] + Water [cytosol] + magnesium [periplasm] -> ADP [cytosol] + proton [cytosol] + magnesium [cytosol] + hydrogenphosphate [cytosol] | several | - | - | -
MGt5pp: magnesium transport in/out via permease (no H+), periplasmatic | magnesium [cytosol] <-> magnesium [periplasm] | several | - | - | -
MK8tpp: Menaquinone Secretion/ Uptake (Menaquinone 8), periplasmatic | Menaquinone 8 [cytosol] <-> Menaquinone 8 [periplasm] | several | - | - | -
MQN8tex: Menaquinone 8 diffusion extracellular to periplasm | Menaquinone 8 [extracellular space] <-> Menaquinone 8 [periplasm] | several | - | - | -
MN2tex: Mn2+ diffusion extracellular to periplasm | Mn2+ [extracellular space] <-> Mn2+ [periplasm] | several | - | - | -
MNt2pp: manganese transport in via proton symport, periplasmatic | proton [periplasm] + Mn2+ [periplasm] -> proton [cytosol] + Mn2+ [cytosol] | several | - | - | -
MOPStex: 3-(n-Morpholino)Propanesulfonic Acid diffusion extracellular to periplasm | 3-(n-Morpholino)Propanesulfonic Acid [extracellular space] <-> 3-(n-Morpholino)Propanesulfonic Acid [periplasm] | several | - | - | -
MOPSabcpp: MOPS transport via ABC system, periplasmatic | ATP [cytosol] + Water [cytosol] + 3-(n-Morpholino)Propanesulfonic Acid [periplasm] -> ADP [cytosol] + proton [cytosol] + 3-(n-Morpholino)Propanesulfonic Acid [cytosol] + hydrogenphosphate [cytosol] | several | - | - | -
MSO3tex: methanesulfonate diffusion extracellular to periplasm | methanesulfonate [extracellular space] <-> methanesulfonate [periplasm] | several | - | - | -
MSO3abcpp: methanesulfonate transport via ABC system (periplasm), periplasmatic | ATP [cytosol] + Water [cytosol] + methanesulfonate [periplasm] -> ADP [cytosol] + proton [cytosol] + methanesulfonate [cytosol] + hydrogenphosphate [cytosol] | several | - | - | -
N2Otex: Nitrous oxide diffusion extracellular to periplasm | Nitrous oxide [extracellular space] <-> Nitrous oxide [periplasm] | several | - | - | -
N2tex: Nitrogen diffusion extracellular to periplasm | Nitrogen [extracellular space] <-> Nitrogen [periplasm] | several | - | - | -
NA1tex: Sodium diffusion extracellular to periplasm | Sodium [extracellular space] <-> Sodium [periplasm] | several | - | - | -
NACt2rpp: Nicotinic acid transport by proton symport reversible, periplasmatic | proton [cytosol] + Nicotinate [cytosol] <-> proton [periplasm] + Nicotinate [periplasm] | several | - | - | -
NACtex: Nicotinate diffusion extracellular to periplasm | Nicotinate [extracellular space] <-> Nicotinate [periplasm] | several | - | - | -
NAt3_1pp: Sodium Proton Antiporter (H:Na Is 1:1), periplasmatic | proton [periplasm] + Sodium [cytosol] <-> proton [cytosol] + Sodium [periplasm] | several | - | - | -
NCHLPHNCLtex: Nitrosochloramphenicol diffusion extracellular to periplasm | Nitrosochloramphenicol [extracellular space] <-> Nitrosochloramphenicol [periplasm] | several | - | - | -
tNCAPpp: Nitrosochloramphenicol transport, reversible, hypothetical reaction, periplasmatic | Nitrosochloramphenicol [periplasm] <-> Nitrosochloramphenicol [cytosol] | several | - | - | -
NH4tbpp: Transport of Ammonium ion, periplasmatic | Ammonium [periplasm] <-> Ammonium [cytosol] | several | - | - | -
NH4tex: Ammonium diffusion extracellular to periplasm | Ammonium [extracellular space] <-> Ammonium [periplasm] | several | - | - | -
NO2tex: Nitrite diffusion extracellular to periplasm | Nitrite [extracellular space] <-> Nitrite [periplasm] | several | - | - | -
NO2t2pp: nitrite transport in via proton symport, irreversible, periplasmatic | proton [periplasm] + Nitrite [periplasm] -> proton [cytosol] + Nitrite [cytosol] | several | - | - | -
NO3tex: Nitrate diffusion extracellular to periplasm | Nitrate [extracellular space] <-> Nitrate [periplasm] | several | - | - | -
NO3t2pp: nitrate transport in via proton symport, periplasmatic | proton [periplasm] + Nitrate [periplasm] -> proton [cytosol] + Nitrate [cytosol] | several | - | - | -
NOtex: Nitric oxide diffusion extracellular to periplasm | Nitric oxide [extracellular space] <-> Nitric oxide [periplasm] | several | - | - | -
NZPtex: Nitrazepam, Benzalin, Neozepam diffusion extracellular to periplasm | Nitrazepam, Benzalin, Neozepam [extracellular space] <-> Nitrazepam, Benzalin, Neozepam [periplasm] | several | - | - | -
tNZPpp: Nitrazepam transport, reversible, hypothetical reaction, periplasmatic | Nitrazepam, Benzalin, Neozepam [periplasm] <-> Nitrazepam, Benzalin, Neozepam [cytosol] | several | - | - | -
O2tex: O2 diffusion extracellular to periplasm | O2 [extracellular space] <-> O2 [periplasm] | several | - | - | -
O2tpp: O2 Transport (Diffusion), periplasmatic | O2 [periplasm] <-> O2 [cytosol] | several | - | - | -
OCDCAtex: octadecanoate (n-C18:0) diffusion extracellular to periplasm | octadecanoate (n-C18:0) [extracellular space] <-> octadecanoate (n-C18:0) [periplasm] | several | - | - | -
OCDCAt2pp: Octadecanoate transport via proton symport, periplasmatic | proton [periplasm] + octadecanoate (n-C18:0) [periplasm] -> proton [cytosol] + octadecanoate (n-C18:0) [cytosol] | several | - | - | -
ORNtex: Ornithine diffusion extracellular to periplasm | Ornithine [extracellular space] <-> Ornithine [periplasm] | several | - | - | -
ORNabcpp: ornithine transport via ABC system, periplasmatic | ATP [cytosol] + Water [cytosol] + Ornithine [periplasm] -> ADP [cytosol] + proton [cytosol] + Ornithine [cytosol] + hydrogenphosphate [cytosol] | several | 3.6.3.21 | - | -
PBtex: Lead diffusion extracellular to periplasm | Lead [extracellular space] <-> Lead [periplasm] | several | - | - | -
PBtpp: Lead (Pb+2) ABC transporter, periplasmatic | ATP [cytosol] + Water [cytosol] + Lead [cytosol] -> ADP [cytosol] + proton [cytosol] + Lead [periplasm] + hydrogenphosphate [cytosol] | several | - | - | -
PCRESOLtex: p-Cresol diffusion extracellular to periplasm | p-Cresol [extracellular space] <-> p-Cresol [periplasm] | several | - | - | -
PCRESOLt2rpp: p-cresol transport via proton symport, periplasmatic | proton [periplasm] + p-Cresol [periplasm] <-> proton [cytosol] + p-Cresol [cytosol] | several | - | - | -
PH2Stex: Polysulfide diffusion extracellular to periplasm | Polysulfide [extracellular space] <-> Polysulfide [periplasm] | several | - | - | -
PHEMEtex: Protoheme diffusion extracellular to periplasm | Protoheme [extracellular space] <-> Protoheme [periplasm] | several | - | - | -
HEMEtipp: Heme transport via ABC system, periplasmatic | ATP [cytosol] + Water [cytosol] + Protoheme [periplasm] -> ADP [cytosol] + proton [cytosol] + Protoheme [cytosol] + hydrogenphosphate [cytosol] | several | - | - | -
PHE_Ltex: L-phenylalanine diffusion extracellular to periplasm | L-phenylalanine [extracellular space] <-> L-phenylalanine [periplasm] | several | - | - | -
PIt6bpp: Transport of Orthophosphate, periplasmatic | proton [periplasm] + hydrogenphosphate [periplasm] <-> proton [cytosol] + hydrogenphosphate [cytosol] | several | - | - | -
PItex: hydrogenphosphate diffusion extracellular to periplasm | hydrogenphosphate [extracellular space] <-> hydrogenphosphate [periplasm] | several | - | - | -
PNTO_Rtex: (R)-Pantothenate diffusion extracellular to periplasm | (R)-Pantothenate [extracellular space] <-> (R)-Pantothenate [periplasm] | several | - | - | -
PNTOt4pp: Pantothenate sodium symporter, periplasmatic | Sodium [periplasm] + (R)-Pantothenate [periplasm] -> Sodium [cytosol] + (R)-Pantothenate [cytosol] | several | - | - | -
PPIt2epp: Diphosphate export via proton symport, periplasmatic | proton [cytosol] + Diphosphate [cytosol] -> proton [periplasm] + Diphosphate [periplasm] | several | - | - | -
PPItex: Diphosphate diffusion extracellular to periplasm | Diphosphate [extracellular space] <-> Diphosphate [periplasm] | several | - | - | -
PYDAMtex: Pyridoxamine diffusion extracellular to periplasm | Pyridoxamine [extracellular space] <-> Pyridoxamine [periplasm] | several | - | - | -
PYDAMabcpp: Pyridoxamine transport via ECF transporter, periplasmatic | ATP [cytosol] + Water [cytosol] + Pyridoxamine [periplasm] -> ADP [cytosol] + proton [cytosol] + hydrogenphosphate [cytosol] + Pyridoxamine [cytosol] | several | - | - | -
PYDXNtex: Pyridoxine diffusion extracellular to periplasm | Pyridoxine [extracellular space] <-> Pyridoxine [periplasm] | several | - | - | -
PYDXNabcpp: Pyridoxine transport via ECF transporter, periplasmatic | ATP [cytosol] + Water [cytosol] + Pyridoxine [periplasm] -> ADP [cytosol] + proton [cytosol] + hydrogenphosphate [cytosol] + Pyridoxine [cytosol] | several | - | - | -
PYDXtex: Pyridoxal diffusion extracellular to periplasm | Pyridoxal [extracellular space] <-> Pyridoxal [periplasm] | several | - | - | -
PYDXabcpp: Pyridoxal transport via ECF transporter, periplasmatic | ATP [cytosol] + Water [cytosol] + Pyridoxal [periplasm] -> ADP [cytosol] + proton [cytosol] + hydrogenphosphate [cytosol] + Pyridoxal [cytosol] | several | - | - | -
Q8abcpp: Ubiquinone-8 uptake via ABC transporter, periplasmatic | ATP [cytosol] + Water [cytosol] + Ubiquinone-8 [periplasm] -> ADP [cytosol] + proton [cytosol] + hydrogenphosphate [cytosol] + Ubiquinone-8 [cytosol] | several | - | - | -
Q8tex: Ubiquinone-8 diffusion extracellular to periplasm | Ubiquinone-8 [extracellular space] <-> Ubiquinone-8 [periplasm] | several | - | - | -
SHEMEtex: Siroheme diffusion extracellular to periplasm | Siroheme [extracellular space] <-> Siroheme [periplasm] | several | - | - | -
SHEMEabcpp: Siroheme transport via ABC system, periplasmatic | ATP [cytosol] + Water [cytosol] + Siroheme [periplasm] -> ADP [cytosol] + proton [cytosol] + hydrogenphosphate [cytosol] + Siroheme [cytosol] | several | - | - | -
SO4tex: sulfate diffusion extracellular to periplasm | sulfate [extracellular space] <-> sulfate [periplasm] | several | - | - | -
SO4t2pp: sulfate transport in via proton symport, periplasmatic | proton [periplasm] + sulfate [periplasm] <-> proton [cytosol] + sulfate [cytosol] | several | - | - | -
SPMDtex: Spermidine diffusion extracellular to periplasm | Spermidine [extracellular space] <-> Spermidine [periplasm] | several | - | - | -
SPMDabcpp: spermidine transport via ABC system, periplasmatic | ATP [cytosol] + Water [cytosol] + Spermidine [periplasm] -> ADP [cytosol] + proton [cytosol] + hydrogenphosphate [cytosol] + Spermidine [cytosol] | several | 3.6.3.31 | - | -
SUCCtex: Succinate diffusion extracellular to periplasm | Succinate [extracellular space] <-> Succinate [periplasm] | several | - | - | -
SUCCt2_3pp: Succintate transport via proton symport (3 H), periplasmatic | 3 proton [periplasm] + Succinate [periplasm] -> 3 proton [cytosol] + Succinate [cytosol] | several | - | - | -
SUCCt2rpp: succinate transport via proton symport, periplasmatic | proton [periplasm] + Succinate [periplasm] <-> proton [cytosol] + Succinate [cytosol] | several | - | - | -
SULFACtex: sulfoacetate diffusion extracellular to periplasm | sulfoacetate [extracellular space] <-> sulfoacetate [periplasm] | several | - | - | -
SULFACabcpp: sulfoacetate transport via ABC system, periplasmatic | ATP [cytosol] + Water [cytosol] + sulfoacetate [periplasm] -> ADP [cytosol] + proton [cytosol] + hydrogenphosphate [cytosol] + sulfoacetate [cytosol] | several | - | - | -
TAURtex: Taurine diffusion extracellular to periplasm | Taurine [extracellular space] <-> Taurine [periplasm] | several | - | - | -
TAURabcpp: taurine transport via ABC system, periplasmatic | ATP [cytosol] + Water [cytosol] + Taurine [periplasm] -> ADP [cytosol] + proton [cytosol] + hydrogenphosphate [cytosol] + Taurine [cytosol] | several | 3.6.3.36 | - | -
TETtex: Tetrathionate diffusion extracellular to periplasm | Tetrathionate [extracellular space] <-> Tetrathionate [periplasm] | several | - | - | -
THMtex: Thiamin diffusion extracellular to periplasm | Thiamin [extracellular space] <-> Thiamin [periplasm] | several | - | - | -
THMabcpp: thiamine transport via ABC system, periplasmatic | ATP [cytosol] + Water [cytosol] + Thiamin [periplasm] -> ADP [cytosol] + proton [cytosol] + hydrogenphosphate [cytosol] + Thiamin [cytosol] | several | - | - | -
THYMDtex: Thymidine diffusion extracellular to periplasm | Thymidine [extracellular space] <-> Thymidine [periplasm] | several | - | - | -
THMDt2rpp: Thymidine Transport in via Proton Symport Reversible, periplasmatic | proton [periplasm] + Thymidine [periplasm] <-> proton [cytosol] + Thymidine [cytosol] | several | - | - | -
TMAOtex: Trimethylamine N-oxide diffusion extracellular to periplasm | Trimethylamine N-oxide [extracellular space] <-> Trimethylamine N-oxide [periplasm] | several | - | - | -
TMAtex: trimethylamine diffusion extracellular to periplasm | trimethylamine [extracellular space] <-> trimethylamine [periplasm] | several | - | - | -
TSULtex: thiosulfate(2-) diffusion extracellular to periplasm | thiosulfate(2-) [extracellular space] <-> thiosulfate(2-) [periplasm] | several | - | - | -
TSULabcpp: thiosulfate transport via ABC system, periplasmatic | ATP [cytosol] + Water [cytosol] + thiosulfate(2-) [periplasm] -> ADP [cytosol] + proton [cytosol] + hydrogenphosphate [cytosol] + thiosulfate(2-) [cytosol] | several | 3.6.3.25 | - | -
TTDCAtex: tetradecanoate (n-C14:0) diffusion extracellular to periplasm | tetradecanoate (n-C14:0) [extracellular space] <-> tetradecanoate (n-C14:0) [periplasm] | several | - | - | -
TTDCAt2pp: Tetradecanoate transport via proton symport, periplasmatic | proton [periplasm] + tetradecanoate (n-C14:0) [periplasm] -> proton [cytosol] + tetradecanoate (n-C14:0) [cytosol] | several | - | - | -
URAtex: uracil diffusion extracellular to periplasm | uracil [extracellular space] <-> uracil [periplasm] | several | - | - | -
URAt2pp: uracil transport in via proton symport, periplasmatic | proton [periplasm] + uracil [periplasm] -> proton [cytosol] + uracil [cytosol] | several | - | - | -
URItex: Uridine diffusion extracellular to periplasm | Uridine [extracellular space] <-> Uridine [periplasm] | several | - | - | -
URIt2rpp: Uridine Transport in via Proton Symport Reversible, periplasmatic | proton [periplasm] + Uridine [periplasm] <-> proton [cytosol] + Uridine [cytosol] | several | - | - | -
VAL_Ltex: L-valine diffusion extracellular to periplasm | L-valine [extracellular space] <-> L-valine [periplasm] | several | - | - | -
VALt2rpp: L-valine reversible transport via proton symport, periplasmatic | proton [periplasm] + L-valine [periplasm] <-> proton [cytosol] + L-valine [cytosol] | several | - | - | -
VALt4pp: L-Valine Transport in via Sodium Symport, periplasmatic | Sodium [periplasm] + L-valine [periplasm] -> Sodium [cytosol] + L-valine [cytosol] | several | - | - | -
ZN2tex: Zinc diffusion extracellular to periplasm | Zinc [extracellular space] <-> Zinc [periplasm] | several | - | - | -
ZNabcpp: zinc transport via ABC system, periplasmatic | ATP [cytosol] + Water [cytosol] + Zinc [periplasm] -> ADP [cytosol] + proton [cytosol] + hydrogenphosphate [cytosol] + Zinc [cytosol] | several | 3.6.3.5 | - | -